One subsystem of 16bestgem Phaeodactylum tricornutum, a genome-scale metabolic model of Phaeodactylum tricornutum: 6 reactions and 17 genes.

- a tRNAglu + L-glutamate + ATP -> an L-glutamyl-[tRNAGlu] + diphosphate + AMP in the cytosol. glutamyl-trna synthase, encoded by (PHATR_52094) or (PHATRDRAFT_52655) or (PHATRDRAFT_47250) or (PHATRDRAFT_19518) or (PHATRDRAFT_30572) or (PHATRDRAFT_27385) or (PHATRDRAFT_51430) or (PHATRDRAFT_16963) or (PHATRDRAFT_54756) or (PHATRDRAFT_16963 and PHATRDRAFT_27385).
- an L-glutamyl-[tRNAGlu] + NADPH + H+ -> (S)-4-amino-5-oxopentanoate + NADP+ + a tRNAglu in the cytosol. glutamyl-trna reductase, encoded by PHATRDRAFT_54134.
- (S)-4-amino-5-oxopentanoate -> 5-aminolevulinate in the cytosol. (S)-4-Amino-5-oxopentanoate 4,5-aminomutase, encoded by PHATRDRAFT_50966.
- 2 5-aminolevulinate -> H+ + 2 H2O + porphobilinogen in the cytosol. 5-Aminolevulinate hydro-lyase(adding 5-aminolevulinate and, encoded by (PHATR_18620) or (PHATRDRAFT_50723) or (PHATRDRAFT_56467) or (PHATRDRAFT_32379).
- 4 porphobilinogen + H2O -> preuroporphyrinogen + 4 ammonium in the cytosol. hydroxymethylbilane synthase, encoded by PHATRDRAFT_51811.
- preuroporphyrinogen -> uroporphyrinogen-III + H2O in the cytosol. uroporphyrinogen-iii synthase, encoded by PHATRDRAFT_44610.

Genes: PHATR_52094, PHATRDRAFT_52655, PHATRDRAFT_47250, PHATRDRAFT_19518, PHATRDRAFT_30572, PHATRDRAFT_27385, PHATRDRAFT_51430, PHATRDRAFT_16963, PHATRDRAFT_54756, PHATRDRAFT_54134, PHATRDRAFT_50966, PHATRDRAFT_51811, PHATR_18620, PHATRDRAFT_50723, PHATRDRAFT_56467, PHATRDRAFT_32379, PHATRDRAFT_44610

Subsystem: tetrapyrrole biosynthesis I (from glutamate)